One subsystem of AGORA2 Pseudomonas aeruginosa LCT PA102, a genome-scale metabolic model of Pseudomonas aeruginosa LCT PA102, version 2.01: 21 reactions and 47 genes.
Reactions are grouped by the subsystem they have in other AGORA2 strains.

reaction | equation | compartment | EC | gene rule | PMID
ATP phosphoribosyltransferase | ATP + 5-Phospho-alpha-D-ribose 1-diphosphate => Diphosphate + 1-(5-Phosphoribosyl)-ATP | cytoplasm | 2.4.2.17 | 1168061.3.2601_2.peg | -
phosphoribosyl-ATP pyrophosphatase | Water + 1-(5-Phosphoribosyl)-ATP => proton + Diphosphate + 1-(5-Phosphoribosyl)-AMP | cytoplasm | 3.6.1.31 | 1168061.3.2738_4.peg | -
phosphoribosyl-AMP cyclohydrolase | Water + 1-(5-Phosphoribosyl)-AMP => 1-(5-Phosphoribosyl)-5-[(5-phosphoribosylamino)methylideneamino]imidazole-4-carboxamide | cytoplasm | 3.5.4.19 | 1168061.3.2737_5.peg | -
1-(5-phosphoribosyl)-5-[(5-phosphoribosylamino)methylideneamino)imidazole-4-carboxamide isomerase | 1-(5-Phosphoribosyl)-5-[(5-phosphoribosylamino)methylideneamino]imidazole-4-carboxamide <=> 5-[(5-phospho-1-deoxyribulos-1-ylamino)methylideneamino]-1-(5-phosphoribosyl)imidazole-4-carboxamide | cytoplasm | 5.3.1.16 | 1168061.3.2813_6.peg | -
Imidazole-glycerol-3-phosphate synthase | L-glutamine + 5-[(5-phospho-1-deoxyribulos-1-ylamino)methylideneamino]-1-(5-phosphoribosyl)imidazole-4-carboxamide => 5-Amino-1-(5-Phospho-D-ribosyl)imidazole-4-carboxamide + D-erythro-1-(Imidazol-4-yl)glycerol 3-phosphate + L-glutamate + proton | cytoplasm | 2.4.2.- | 1168061.3.2815_7.peg | -
imidazoleglycerol-phosphate dehydratase | D-erythro-1-(Imidazol-4-yl)glycerol 3-phosphate => Water + 3-(Imidazol-4-yl)-2-oxopropyl phosphate | cytoplasm | 4.2.1.19 | 1168061.3.2816_8.peg | -
Histidinol-phosphate aminotransferase (EC 2.6.1.9) | 2-Oxoglutarate + L-Histidinol phosphate <=> L-glutamate + 3-(Imidazol-4-yl)-2-oxopropyl phosphate | cytoplasm | 2.6.1.9 | 1168061.3.2072_9.peg | -
histidinol-phosphatase | Water + L-Histidinol phosphate => L-Histidinol + hydrogenphosphate | cytoplasm | 3.1.3.15 | 1168061.3.1621_11.peg | -
histidinol dehydrogenase | Water + L-Histidinol + 2 Nicotinamide adenine dinucleotide => 3 proton + L-histidine + 2 Nicotinamide adenine dinucleotide - reduced | cytoplasm | 1.1.1.23 | 1168061.3.2073_15.peg | -
Histidase | L-histidine => Ammonium + Urocanate | cytoplasm | 4.3.1.3 | WP_003114461.1 or W7O_RS0114095 or W7O_RS0114120 or WP_016852220.1 | -
Urocanase | Water + Urocanate => 4-Imidazolone-5-propanoate | cytoplasm | 4.2.1.49 | W7O_RS0114130 or WP_003095958.1 | -
Imidazolonepropionase | 4-Imidazolone-5-propanoate + Water => N-Formimidoyl-L-glutamate + proton | cytoplasm | 3.5.2.7 | WP_003114456.1 or W7O_RS0114090 | -
formimidoylglutamase | N-Formimidoyl-L-glutamate + Water + proton => Formamide + L-glutamate | cytoplasm | 3.5.3.8 | W7O_RS0125740 or W7O_RS0112870 | -
N-Formimino-L-glutamate iminohydrolase | N-Formimidoyl-L-glutamate + Water + proton <=> N-Formyl-L-glutamate + Ammonium | cytoplasm | 3.5.3.8 | W7O_RS0114160 | -
Nforglu[c] amidohydrolase irreversible | Water + N-Formyl-L-glutamate => Formate + L-glutamate | cytoplasm | - | WP_016852219.1 or W7O_RS0114085 | -
N-Formyl-L-aspartate amidohydrolase | Water + N-Formyl-L-aspartate <=> L-aspartate + Formate | cytoplasm | - | W7O_RS0113195 | -
Histidine Decarboxylase | proton + L-histidine => Carbon dioxide + Histamine | cytoplasm | 4.1.1.22, 4.1.1.28 | WP_016263164.1 or W7O_RS0122865 | -
L-histidinol:NAD+ oxidoreductase | L-Histidinol + Nicotinamide adenine dinucleotide <=> proton + L-Histidinal + Nicotinamide adenine dinucleotide - reduced | cytoplasm | - | W7O_RS0110595 or WP_003094326.1 or WP_003094326.1 or W7O_RS0110595 | -
L-histidinal:NAD+ oxidoreductase | Water + L-Histidinal + Nicotinamide adenine dinucleotide => 2 proton + L-histidine + Nicotinamide adenine dinucleotide - reduced | cytoplasm | - | WP_003094326.1 or W7O_RS0110595 or WP_003094326.1 or W7O_RS0110595 | -
Imidazole Acetaldeyde Dehydrogenase | Water + imidazole-4-acetaldehyde + Nicotinamide adenine dinucleotide => 2 proton + imidazol-4-ylacetate + Nicotinamide adenine dinucleotide - reduced | cytoplasm | 1.2.1.3 | WP_003117844.1 or WP_003114512.1 or WP_003159318.1 or WP_003083788.1 or WP_003120440.1 or W7O_RS0117755 or WP_003107137.1 or WP_016851663.1 or W7O_RS0115275 or WP_003112672.1 or W7O_RS0118560 or W7O_RS0132060 or WP_003098285.1 or WP_003086325.1 or WP_016851674.1 or WP_016852939.1 or WP_016852759.1 | -
iad[c] amidohydrolase | Water + Indole-3-acetamide => indole-3-acetate + Ammonium | cytoplasm | 3.5.1.4 | W7O_RS0124720 or W7O_RS0123610 or W7O_RS0122265 | -

Subsystem: Histidine metabolism